One subsystem of AGORA 1.03 Staphylococcus equorum subsp. equorum Mu2, a genome-scale metabolic model of Staphylococcus equorum subsp. equorum Mu2: 3 reactions and 5 genes.

1. Cytochrome Cbb3 oxidase (Ubiquinol)
   4 H+ [cytosol] + 0.5 O2 [cytosol] + Ubiquinol-8 [cytosol] => H2O [cytosol] + 4 H+ [extracellular space] + Ubiquinone-8 [cytosol]
   Genes: 1159488.5.peg.1911 and 1159488.5.peg.1912 and 1159488.5.peg.1913 and 1159488.5.peg.1914

2. Cytochrome oxidase, proton pump (Menaquinol)
   4 H+ [cytosol] + Menaquinol 8 [cytosol] + 0.5 O2 [cytosol] => H2O [cytosol] + 4 H+ [extracellular space] + Menaquinone 8 [cytosol]
   Genes: 1159488.5.peg.1911 and 1159488.5.peg.1912 and 1159488.5.peg.1913 and 1159488.5.peg.1914

3. Inorganic Diphosphatase, EC 3.6.1.1
   H2O + Diphosphate => H+ + 2 phosphate  (cytosol)
   Genes: g.24945.CDS.486

Subsystem: Oxidative phosphorylation